Model Exported from COBRA Toolbox (emilpaulitz/PCM): sulfolipid synthesis, prokaryotic pathway
Organism: an organism or community that the file does not name
4 reactions and 4 genes.

- UDP-6-sulfoquinovose [chloroplast] + [GL0201] DG(18:1(9Z)/16:0), prokaryotic [chloroplastMembrane] + 11.0474 prot_G01223 [chloroplast] => Uridine diphosphate [chloroplast] + H+, proton [chloroplast] + [GL0501] SQDG(18:1(9Z)/16:0), prokaryotic [chloroplastMembrane]. sulfoquinovosyl transferase (EC 2.4.1.-), encoded by ATAre_1_5G10240.
- O2, oxygen [chloroplast] + 2 H+, proton [chloroplast] + 2 Reduced ferredoxin [chloroplast] + [GL0501] SQDG(18:1(9Z)/16:0), prokaryotic [chloroplastMembrane] + 91.6688 prot_G00987 [chloroplast] => 2 H2O, water [chloroplast] + 2 Oxidized ferredoxin [chloroplast] + [GL0501] SQDG(18:2(9Z,12Z)/16:0), prokaryotic [chloroplastMembrane]. omega-6 fatty acid desaturase, chloroplastic (EC 1.14.19.23), encoded by ATAre_1_4G37540.
- O2, oxygen [chloroplast] + 2 H+, proton [chloroplast] + 2 Reduced ferredoxin [chloroplast] + [GL0501] SQDG(18:2(9Z,12Z)/16:0), prokaryotic [chloroplastMembrane] + 70.4592 prot_G00922 [chloroplast] => 2 H2O, water [chloroplast] + 2 Oxidized ferredoxin [chloroplast] + [GL0501] SQDG(18:3(9Z,12Z,15Z)/16:0), prokaryotic [chloroplastMembrane]. sn-2 acyl-lipid omega-3 desaturase, chloroplastic (EC 1.14.19.35), encoded by ATAre_1_3G19900.
- O2, oxygen [chloroplast] + 2 H+, proton [chloroplast] + 2 Reduced ferredoxin [chloroplast] + [GL0501] SQDG(18:2(9Z,12Z)/16:0), prokaryotic [chloroplastMembrane] + 69.0833 prot_G01383 [chloroplast] => 2 H2O, water [chloroplast] + 2 Oxidized ferredoxin [chloroplast] + [GL0501] SQDG(18:3(9Z,12Z,15Z)/16:0), prokaryotic [chloroplastMembrane]. sn-2 acyl-lipid omega-3 desaturase, chloroplastic (EC 1.14.19.35), encoded by ATAre_1_5G14290.

Genes: ATAre_1_4G37540, ATAre_1_3G19900, ATAre_1_5G14290, ATAre_1_5G10240